Lactobacillus kunkeei strain MP2 (Tjmoutinho/Lactobacillus): Galactose metabolism
Organism: Apilactobacillus kunkeei
5 reactions and 3 genes.
The model file names no subsystems; reactions are grouped by the subsystem or pathway that their identifiers have in BiGG, VMH, KEGG or MetaCyc, so a group may be only a fragment of its pathway.

reaction | equation | compartment | EC | gene rule | PMID
UTP:D-Tagatose 6-phosphate 1-phosphotransferase | UTP + D-Tagatose 6-phosphate ⇌ UDP + H+ + D-Tagatose 1,6-biphosphate | cytosol | 2.7.1.11 | 148814_._5_._peg_._508 or 148814_._5_._peg_._640 | -
CTP:D-Tagatose 6-phosphate 1-phosphotransferase | CTP + D-Tagatose 6-phosphate ⇌ H+ + CDP + D-Tagatose 1,6-biphosphate | cytosol | 2.7.1.11 | 148814_._5_._peg_._508 or 148814_._5_._peg_._640 | -
ATP:D-tagatose-6-phosphate 1-phosphotransferase | ATP + D-Tagatose 6-phosphate ⇌ ADP + H+ + D-Tagatose 1,6-biphosphate | cytosol | 2.7.1.11, 2.7.1.144, 2.7.1.56 | 148814_._5_._peg_._508 or 148814_._5_._peg_._640 | -
ITP:D-Tagatose 6-phosphate 1-phosphotransferase | ITP + D-Tagatose 6-phosphate ⇌ H+ + IDP + D-Tagatose 1,6-biphosphate | cytosol | 2.7.1.11 | 148814_._5_._peg_._508 or 148814_._5_._peg_._640 | -
UDPglucose 4-epimerase | UDP-glucose ⇌ UDP-galactose | cytosol | 5.1.3.2 | 148814_._5_._peg_._1198 | -

Genes: 148814_._5_._peg_._508, 148814_._5_._peg_._640, 148814_._5_._peg_._1198